Ubiquinone and other terpenoid-quinone biosynthesis in Bacteroides salyersiae ERR1022329
Subsystem of AGORA2 Bacteroides salyersiae ERR1022329, a genome-scale metabolic model of Bacteroides salyersiae ERR1022329, version 2.01. It holds 18 reactions and 6 genes.

- chorismate -> 4-hydroxybenzoate + Pyruvate in the cytosol. Chorismate pyruvate lyase (EC 4.1.3.40), no gene assigned.
- 4-hydroxybenzoate + all-trans-Octaprenyl diphosphate -> 3-Octaprenyl-4-hydroxybenzoate + Diphosphate in the cytosol. Hydroxybenzoate octaprenyltransferase (EC 2.5.1.39), no gene assigned.
- 3-Octaprenyl-4-hydroxybenzoate + H+ -> 2-Octaprenylphenol + CO2 in the cytosol. Octaprenyl-hydroxybenzoate decarboxylase (EC 4.1.1.-), no gene assigned.
- 2-Octaprenylphenol + 2 ATP + 3 H2O + NAD+ -> 2-Octaprenyl-6-hydroxyphenol + 2 ADP + 3 H+ + NADH + 2 phosphate in the cytosol. 2-Octaprenylphenol hydroxylase (anaerobic), no gene assigned.
- 2-Octaprenyl-6-hydroxyphenol + S-Adenosyl-L-methionine -> 2-Octaprenyl-6-methoxyphenol + S-Adenosyl-L-homocysteine + H+ in the cytosol. 2-octaprenyl-6-hydroxyphenol methylase (EC 2.1.1.222, 2.1.1.64), no gene assigned.
- 2-Octaprenyl-6-methoxyphenol + 2 ATP + 3 H2O + NAD+ -> 2-Octaprenyl-6-methoxy-1,4-benzoquinol + 2 ADP + 3 H+ + NADH + 2 phosphate in the cytosol. 2-octaprenyl-6-methoxyphenol hydroxylase (anaerobic) (EC 1.14.13.-), no gene assigned.
- 2-Octaprenyl-6-methoxy-1,4-benzoquinol + S-Adenosyl-L-methionine -> 2-Octaprenyl-3-methyl-6-methoxy- 1,4-benzoquinol + S-Adenosyl-L-homocysteine + H+ in the cytosol. 2-Octaprenyl-6-methoxy-benzoquinol methylase (EC 2.1.1.201), no gene assigned.
- 2-Octaprenyl-3-methyl-6-methoxy- 1,4-benzoquinol + 2 ATP + 3 H2O + NAD+ -> 2-Octaprenyl-3-methyl-5-hydroxy-6-methoxy-1,4-benzoquinol + 2 ADP + 3 H+ + NADH + 2 phosphate in the cytosol. 2-Octaprenyl-3-methyl-6-methoxy-1,4-benzoquinol hydroxylase (anaerobic) (EC 1.14.13.-), no gene assigned.
- 2-Octaprenyl-3-methyl-5-hydroxy-6-methoxy-1,4-benzoquinol + S-Adenosyl-L-methionine -> S-Adenosyl-L-homocysteine + H+ + Ubiquinol-8 in the cytosol. 3-Dimethylubiquinonol 3-methyltransferase (EC 2.1.1.64), no gene assigned.
- chorismate <-> Isochorismate in the cytosol. isochorismate synthase (EC 5.4.99.6), encoded by ERR1022329.contigs.RAST.CDS.1030 or ERR1022329.contigs.RAST.CDS.1030.
- 2-Oxoglutarate + H+ + Isochorismate -> 2-Succinyl-5-enolpyruvyl-6-hydroxy-3-cyclohexene-1-carboxylate + CO2 in the cytosol. 2-succinyl-5-enolpyruvyl-6-hydroxy-3-cyclohexene-1-carboxylic-acid synthase (EC 2.2.1.9), encoded by ERR1022329.contigs.RAST.CDS.1679 or ERR1022329.contigs.RAST.CDS.1029.
- 2-Succinyl-5-enolpyruvyl-6-hydroxy-3-cyclohexene-1-carboxylate -> 2-Succinyl-6-hydroxy-2,4-cyclohexadiene-1-carboxylate + Pyruvate in the cytosol. 2-succinyl-6-hydroxy-2,4-cyclohexadiene-1-carboxylate synthase (EC 4.2.99.20), no gene assigned.
- 2-Succinyl-6-hydroxy-2,4-cyclohexadiene-1-carboxylate -> H2O + o-Succinylbenzoate in the cytosol. O-succinylbenzoate-CoA synthase (EC 4.2.1.-), encoded by ERR1022329.contigs.RAST.CDS.1027.
- ATP + CoA + o-Succinylbenzoate -> AMP + Diphosphate + O-Succinylbenzoyl-CoA in the cytosol. o-succinylbenzoate-CoA ligase (EC 6.2.1.26), encoded by ERR1022329.contigs.RAST.CDS.1026.
- H+ + O-Succinylbenzoyl-CoA -> 1,4-Dihydroxy-2-naphthoyl-CoA + H2O in the cytosol. 1,4-dihydroxy-2-naphthoyl-CoA synthase, encoded by ERR1022329.contigs.RAST.CDS.1028.
- O-Succinylbenzoyl-CoA -> CoA + 1,4-Dihydroxy-2-naphthoate in the cytosol. naphthoate synthase (EC 4.1.3.36), encoded by ERR1022329.contigs.RAST.CDS.1028.
- 1,4-Dihydroxy-2-naphthoate + H+ + all-trans-Octaprenyl diphosphate -> 2-Demethylmenaquinol 8 + CO2 + Diphosphate in the cytosol. 1,4-dihydroxy-2-naphthoate octaprenyltransferase (EC 2.5.1.74), no gene assigned.
- 2-Demethylmenaquinol 8 + S-Adenosyl-L-methionine -> S-Adenosyl-L-homocysteine + H+ + Menaquinol 8 in the cytosol. S-adenosylmethione:2-demthylmenaquinole methyltransferase (menaquinone 8) (EC 2.1.1.163), no gene assigned.